One subsystem of AGORA2 Escherichia coli p0305293 11, a genome-scale metabolic model of Escherichia coli p0305293 11, version 2.01: 18 reactions and 16 genes.

- L-aspartate + H2O + O2 -> Hydrogen peroxide + Ammonium + Oxaloacetate in the cytosol. L-aspartate oxidase (EC 1.4.3.16), encoded by ECP030529311_RS15815. MetaNetX MNXR81763.
- L-aspartate + Fumarate -> H+ + Iminoaspartate + Succinate in the cytosol. L-aspartate oxidase (EC 1.4.3.16), no gene assigned.
- Dihydroxyacetone phosphate + Iminoaspartate -> 2 H2O + phosphate + quinolinate(2-) in the cytosol. quinolinate synthase (EC 4.1.99.-), encoded by 1116099.3.995.peg. MetaNetX MNXR84092.
- 2 H+ + 5-Phospho-alpha-D-ribose 1-diphosphate + quinolinate(2-) -> CO2 + Nicotinate D-ribonucleotide + Diphosphate in the cytosol. Nicotinate-Nucleotide Diphosphorylase (Carboxylating) (EC 2.4.2.19), encoded by 1116099.3.414.peg. Rhea 12736; KEGG R03348; MetaNetX MNXR101980.
- ATP + H+ + Nicotinate D-ribonucleotide -> Deamino-NAD+ + Diphosphate in the cytosol. Nicotinate-Nucleotide Adenylyltransferase (EC 2.7.7.1, 2.7.7.18), encoded by 1116099.3.894_4.peg. Rhea 22863; KEGG R03005; MetaNetX MNXR101978.
- ATP + Deamino-NAD+ + Ammonium -> AMP + H+ + NAD+ + Diphosphate in the cytosol. NAD synthase (nh3) (EC 6.3.1.5, 6.3.5.1), encoded by 1116099.3.2253.peg. Rhea 21191; KEGG R00189; MetaNetX MNXR101897.
- 5,6-Dimethylbenzimidazole + Nicotinate D-ribonucleotide -> N1-(5-Phospho-alpha-D-ribosyl)-5,6-dimethylbenzimidazole + H+ + Nicotinate in the cytosol. Nicotinate-nucleotide dimethylbenzimidazole phosphoribosyltransferase (EC 2.4.2.21), encoded by ECP030529311_RS13070. MetaNetX MNXR3837.
- H+ + Nicotinate + 5-Phospho-alpha-D-ribose 1-diphosphate -> Nicotinate D-ribonucleotide + Diphosphate in the cytosol. NAPRTase (EC 2.4.2.11), encoded by ECP030529311_RS07070. MetaNetX MNXR101910.
- H2O + Nicotinate D-ribonucleotide -> Nicotinate D-ribonucleoside + phosphate in the cytosol. Nicotinate D-Ribonucleotide Phosphohydrolase (EC 3.1.3.-, 3.1.3.5), encoded by ECP030529311_RS04095. Rhea 30938; KEGG R03346; MetaNetX MNXR102027.
- H+ + Nicotinate + alpha-D-Ribose 1-phosphate <-> Nicotinate D-ribonucleoside + phosphate in the cytosol. nucleotide phosphatase (EC 2.4.2.1), encoded by ECP030529311_RS26110. MetaNetX MNXR3856.
- L-aspartate + O2 -> Hydrogen peroxide + H+ + Iminoaspartate in the cytosol. L-aspartate oxidase (EC 1.4.3.16), encoded by 1116099.3.3065.peg. MetaNetX MNXR81767.
- ATP + NAD+ -> ADP + H+ + NADP+ in the cytosol. NAD Kinase (EC 2.7.1.23), encoded by ECP030529311_RS16020. Rhea 18632; KEGG R00104; MetaNetX MNXR101882.
- dTTP + NAD+ -> dTDP + H+ + NADP+ in the cytosol. NAD kinase (dTTP) (EC 2.7.1.23), encoded by ECP030529311_RS16020. MetaNetX MNXR94325.
- ATP + H+ + NMN -> NAD+ + Diphosphate in the cytosol. nicotinamide-nucleotide adenylyltransferase (EC 2.7.7.1, 2.7.7.18), encoded by ECP030529311_RS26140. Rhea 21363; KEGG R00137; MetaNetX MNXR95841.
- ADP + H+ + NMN -> ATP + N-Ribosylnicotinamide in the cytosol. NMN phosphatase (EC 3.1.3.2), encoded by ECP030529311_RS26140. MetaNetX MNXR4644.
- phosphate + N-Ribosylnicotinamide <-> H+ + Nicotinamide + alpha-D-Ribose 1-phosphate in the cytosol. Purine-Nucleoside Phosphorylase (EC 2.4.2.-, 2.4.2.1), encoded by ECP030529311_RS26110. KEGG R02294; MetaNetX MNXR103048.
- H2O + Nicotinamide -> Nicotinate + Ammonium in the cytosol. nicotinamidase (EC 3.5.1.19), encoded by ECP030529311_RS11840. MetaNetX MNXR83458.
- NAD+ + NADPH <-> NADH + NADP+ in the cytosol. NAD(P) transhydrogenase (B-specific) (EC 1.6.1.1), encoded by ECP030529311_RS23350 or ECP030529311_RS08245 or ECP030529311_RS08250. MetaNetX MNXR3771.

Subsystem: NAD metabolism